AGORA2 Helicobacter pylori GAM254Ai: Lysine metabolism
Organism: Helicobacter pylori GAM254Ai
12 reactions and 16 genes.
Reactions are grouped by the subsystem they have in other AGORA2 strains.

1. Lysine biosynthesis AAA pathway 2/AcetylCoA to Lysine
   N2-Acetyl-L-aminoadipyl-delta-phosphate + NADPH → N2-Acetyl-L-aminoadipate semialdehyde + NADP+ + phosphate  (cytoplasm)
   Genes: HMPREF1415_RS08480 or WP_001951522.1

2. N2-(D-1-carboxylethyl)-L-lysine:NADP+ oxidoreductase (L-lysine-forming)
   H2O + Lysopine + NADP+ ⇌ H+ + L-lysine + NADPH + Pyruvate  (cytoplasm)
   Genes: HMPREF1415_RS09655 or WP_001951697.1

3. lysine decarboxylase, EC 4.1.1.18
   H+ + L-lysine → 1,5-Diaminopentane + CO2  (cytoplasm)
   Genes: WP_001158583.1 or HMPREF1415_RS09865

4. 4-hydroxy-tetrahydrodipicolinate synthase
   L-Aspartate 4-semialdehyde + Pyruvate ⇌ 4-hydroxy-tetrahydrodipicolinate + H2O + H+  (cytoplasm)
   Genes: 1159043.3.224.peg

5. 4-hydroxy-tetrahydrodipicolinate reductase
   4-hydroxy-tetrahydrodipicolinate + H+ + NADH ⇌ H2O + NAD+ + 2,3,4,5-Tetrahydrodipicolinate  (cytoplasm)
   Genes: 1159043.3.1268.peg

6. tetrahydrodipicolinate succinylase, EC 2.3.1.117
   H2O + Succinyl-CoA + 2,3,4,5-Tetrahydrodipicolinate → CoA + N-Succinyl-2-L-amino-6-oxoheptanedioate  (cytoplasm)
   Genes: 1159043.3.1405.peg

7. succinyldiaminopimelate transaminase, EC 2.6.1.17
   2-Oxoglutarate + N-Succinyl-LL-2,6-diaminoheptanedioate ⇌ L-glutamate + N-Succinyl-2-L-amino-6-oxoheptanedioate  (cytoplasm)
   Genes: 1159043.3.1403_9.peg

8. N6-(L-1,3-Dicarboxypropyl)-L-lysine:NAD+ oxidoreductase
   H2O + NAD+ + L-saccharopinate(1-) ⇌ L-allysine + L-glutamate + H+ + NADH  (cytoplasm)
   Genes: WP_001951403.1

9. N-acetyl-L,L-diaminopimelate deacetylase, EC 3.5.1.47
   H2O + N6-Acetyl-LL-2,6-diaminoheptanedioate ⇌ LL-2,6-Diaminoheptanedioate + Acetate  (cytoplasm)
   Genes: 1159043.3.1342_17.peg

10. diaminopimelate epimerase, EC 5.1.1.7
   LL-2,6-Diaminoheptanedioate ⇌ meso-2,6-Diaminoheptanedioate  (cytoplasm)
   Genes: HMPREF1415_RS04605 or WP_001950934.1

11. diaminopimelate decarboxylase, EC 4.1.1.20
   meso-2,6-Diaminoheptanedioate + H+ → CO2 + L-lysine  (cytoplasm)
   Genes: 1159043.3.228_21.peg

12. succinyl-diaminopimelate desuccinylase, EC 3.5.1.18
   H2O + N-Succinyl-LL-2,6-diaminoheptanedioate → LL-2,6-Diaminoheptanedioate + Succinate  (cytoplasm)
   Genes: 1159043.3.444.peg